Cardiolipin Biosynthesis CL(18:2(9Z,12Z)/18:2(9Z,12Z)/18:1(8Z)/18:1(8Z)) (SMP0657564)

Organism: Rattus norvegicus
Category: Metabolite Pathway / Metabolic
Propagated by homology from SMP0217663

Summary
Cardiolipin (CL) is an important component of the inner mitochondrial membrane where it constitutes about 20% of the total lipid composition. It is essential for the optimal function of numerous enzymes that are involved in mitochondrial energy metabolism (Wikipedia). Cardiolipin biosynthesis occurs mainly in the mitochondria, but there also exists an alternative synthesis route for CDP-diacylglycerol that takes place in the endoplasmic reticulum. This second route may supplement this pathway. All membrane-localized enzymes are coloured dark green in the image. First, dihydroxyacetone phosphate (or glycerone phosphate) from glycolysis is used by the cytosolic enzyme glycerol-3-phosphate dehydrogenase [NAD(+)] to synthesize sn-glycerol 3-phosphate. Second, the mitochondrial outer membrane enzyme glycerol-3-phosphate acyltransferase esterifies an acyl-group to the sn-1 position of sn-glycerol 3-phosphate to form 1-acyl-sn-glycerol 3-phosphate (lysophosphatidic acid or LPA). Third, the enzyme 1-acyl-sn-glycerol-3-phosphate acyltransferase converts LPA into phosphatidic acid (PA or 1,2-diacyl-sn-glycerol 3-phosphate) by esterifying an acyl-group to the sn-2 position of the glycerol backbone. PA is then transferred to the inner mitochondrial membrane to continue cardiolipin synthesis. Fourth, magnesium-dependent phosphatidate cytidylyltransferase catalyzes the conversion of PA into CDP-diacylglycerol. Fifth, CDP-diacylglycerol--glycerol-3-phosphate 3-phosphatidyltransferase synthesizes phosphatidylglycerophosphate (PGP). Sixth, phosphatidylglycerophosphatase and protein-tyrosine phosphatase dephosphorylates PGP to form phosphatidylglycerol (PG). Last, cardiolipin synthase catalyzes the synthesis of cardiolipin by transferring a phosphatidyl group from a second CDP-diacylglycerol to PG. It requires a divalent metal cation cofactor.

References
PMID 15057822, PMID 22673903, PMID 15489334, PMID 15632090